beta-Alanine metabolism in Clostridium botulinum B str. Eklund 17B (NRP)
Subsystem of KBase model GCF_000020165.1, a genome-scale metabolic model of Clostridium botulinum B str. Eklund 17B (NRP). It holds 3 reactions and 1 gene.
The model file names no subsystems; reactions are grouped by the subsystem or pathway that their identifiers have in BiGG, VMH, KEGG or MetaCyc, so a group may be only a fragment of its pathway.

reaction | equation | compartment | EC | gene rule | PMID
L-aspartate 1-carboxy-lyase (beta-alanine-forming) | L-Aspartate + H+ => CO2 + beta-Alanine | cytosol | 4.1.1.11, 4.1.1.15 | - | -
3-aminopropanal:NAD+ oxidoreductase | NADH + 2 H+ + beta-Alanine <=> H2O + NAD + 3-Aminopropanal | cytosol | 1.2.1.-, 1.2.1.19, 1.2.1.3 | CLL_RS25630 | -
(R)-Pantoate:beta-alanine ligase (AMP-forming) | ATP + beta-Alanine + Pantoate => PPi + AMP + 2 H+ + PAN | cytosol | 6.3.2.1 | - | -